A KEGG organism pathway
Organism: Methanococcus maripaludis DSM 2067 (Prokaryotes > Archaea > Methanobacteriota > Methanococcus)
Projected from a reference pathway through KEGG orthologs, so not all of it need apply to this organism.

Reaction sequence 1
(1) L-Glutamine => Carbamoyl phosphate. 2 ATP + L-Glutamine + HCO3- + H2O <=> 2 ADP + Orthophosphate + L-Glutamate + Carbamoyl phosphate (R00575, EC 6.3.5.5). Catalysed by carbamoyl-phosphate synthase large subunit: carB (MMJJ_18410); carbamoyl-phosphate synthase small subunit: carA (MMJJ_12470).
(2) Carbamoyl phosphate => N-Carbamoyl-L-aspartate. Carbamoyl phosphate + L-Aspartate <=> Orthophosphate + N-Carbamoyl-L-aspartate (R01397, EC 2.1.3.2). Catalysed by aspartate carbamoyltransferase catalytic subunit: pyrB (MMJJ_11730); aspartate carbamoyltransferase regulatory subunit: pyrI (MMJJ_17410).
(3) N-Carbamoyl-L-aspartate <=> (S)-Dihydroorotate. (S)-Dihydroorotate + H2O <=> N-Carbamoyl-L-aspartate (R01993, EC 3.5.2.3). Catalysed by dihydroorotase: pyrC (MMJJ_18450).
(4) (S)-Dihydroorotate <=> Orotate. (S)-Dihydroorotate + NAD+ <=> Orotate + H+ + NADH (R01869, EC 1.3.1.14). Catalysed by dihydroorotate dehydrogenase electron transfer subunit: pyrK (MMJJ_00720); dihydroorotate dehydrogenase (NAD+) catalytic subunit: pyrD (MMJJ_05920).
(5) Orotate + 5-Phospho-alpha-D-ribose 1-diphosphate <=> Orotidine 5'-phosphate. Orotidine 5'-phosphate + Diphosphate <=> Orotate + 5-Phospho-alpha-D-ribose 1-diphosphate (R01870, EC 2.4.2.10). Catalysed by orotate phosphoribosyltransferase: pyrE_2 (MMJJ_13460).
(6) Orotidine 5'-phosphate => UMP. Orotidine 5'-phosphate <=> UMP + CO2 (R00965, EC 4.1.1.23). Catalysed by orotidine-5'-phosphate decarboxylase: pyrF (MMJJ_03820).

Reaction sequence 2
(1) UMP <=> UDP. ATP + UMP <=> ADP + UDP (R00158, EC 2.7.4.22). Catalysed by uridylate kinase: pyrH (MMJJ_06520).
(2) UDP <=> UTP. ATP + UDP <=> ADP + UTP (R00156, EC 2.7.4.6). Catalysed by nucleoside-diphosphate kinase: ndk (MMJJ_07750).
(3) UTP => CTP. ATP + UTP + Ammonia <=> ADP + Orthophosphate + CTP (R00571, EC 6.3.4.2). Catalysed by CTP synthase: pyrG (MMJJ_00990). Alternatively: ATP + UTP + L-Glutamine + H2O <=> ADP + Orthophosphate + CTP + L-Glutamate (R00573, EC 6.3.4.2). Catalysed by CTP synthase: pyrG.
(4) CTP <=> CDP. ATP + CDP <=> ADP + CTP (R00570, EC 2.7.4.6). Catalysed by nucleoside-diphosphate kinase: ndk.

Reaction sequence 3 (genes listed for only part of it)
(1) UDP => dUDP. Reaction R02018. No gene is listed for this step.
(2) dUDP <=> dUTP. ATP + dUDP <=> ADP + dUTP (R02331, EC 2.7.4.6). Catalysed by nucleoside-diphosphate kinase: ndk.
(3) dUTP => dUMP. dUTP + H2O <=> dUMP + Diphosphate (R02100, EC 3.6.1.23). Catalysed by dUTP diphosphatase: MMJJ_17740.
(4) dUMP => dTMP. dUMP + 5,10-Methylenetetrahydrofolate <=> Dihydrofolate + dTMP (R02101, EC 2.1.1.45). Catalysed by thymidylate synthase: thyA1 (MMJJ_14600).
(5) dTMP => dTDP. ATP + dTMP <=> ADP + dTDP (R02094, EC 2.7.4.9). Catalysed by dTMP kinase: tmk (MMJJ_18180).
(6) dTDP <=> dTTP. ATP + dTDP <=> ADP + dTTP (R02093, EC 2.7.4.6). Catalysed by nucleoside-diphosphate kinase: ndk.

Further reactions
* Uracil => UMP. UMP + Diphosphate <=> Uracil + 5-Phospho-alpha-D-ribose 1-diphosphate (R00966, EC 2.4.2.9). Catalysed by uracil phosphoribosyltransferase: upp (MMJJ_02980).
* UMP => Uridine. UMP + H2O <=> Uridine + Orthophosphate (R00963, EC 3.1.3.5). Catalysed by 5'/3'-nucleotidase: surE (MMJJ_17990).
* UMP => Uracil. UMP + Orthophosphate <=> Uracil + D-Ribose 1,5-bisphosphate (R10838, EC 2.4.2.57). Catalysed by AMP phosphorylase: pdp (MMJJ_07310).
* dUMP => dUDP. ATP + dUMP <=> ADP + dUDP (R02098, EC 2.7.4.9). Catalysed by dTMP kinase: tmk.
* dUMP => Deoxyuridine. dUMP + H2O <=> Deoxyuridine + Orthophosphate (R02102, EC 3.1.3.5). Catalysed by 5'/3'-nucleotidase: surE.
* dTMP => Thymidine. dTMP + H2O <=> Thymidine + Orthophosphate (R01569, EC 3.1.3.5). Catalysed by 5'/3'-nucleotidase: surE.
* UTP => dUTP. UTP + Formate <=> dUTP + CO2 + H2O (R11635, EC 1.1.98.6). Catalysed by ribonucleoside-triphosphate reductase (formate): nrdD (MMJJ_08340).
* Cytosine => Uracil. Cytosine + H2O <=> Uracil + Ammonia (R00974, EC 3.5.4.1). Catalysed by cytosine/creatinine deaminase: tadA (MMJJ_01240).
* Cytidine => CMP. ATP + Cytidine <=> ADP + CMP (R00513, EC 2.7.1.213). Catalysed by nucleoside kinase: adoK (MMJJ_06190).
* CMP => Cytidine. CMP + H2O <=> Cytidine + Orthophosphate (R00511, EC 3.1.3.5). Catalysed by 5'/3'-nucleotidase: surE.
* CMP <=> CDP. ATP + CMP <=> ADP + CDP (R00512, EC 2.7.4.25). Catalysed by CMP/dCMP kinase: MMJJ_03570.
* CMP => Cytosine. CMP + Orthophosphate <=> Cytosine + D-Ribose 1,5-bisphosphate (R10837, EC 2.4.2.57). Catalysed by AMP phosphorylase: pdp.
* dCDP <=> dCTP. ATP + dCDP <=> ADP + dCTP (R02326, EC 2.7.4.6). Catalysed by nucleoside-diphosphate kinase: ndk.
* dCMP => Deoxycytidine. dCMP + H2O <=> Deoxycytidine + Orthophosphate (R01664, EC 3.1.3.5). Catalysed by 5'/3'-nucleotidase: surE.
* dCMP <=> dCDP. ATP + dCMP <=> ADP + dCDP (R01665, EC 2.7.4.25). Catalysed by CMP/dCMP kinase: MMJJ_03570.
* 2'-Deoxy-5-hydroxymethylcytidine-5'-diphosphate => 2'-Deoxy-5-hydroxymethylcytidine-5'-triphosphate. 2'-Deoxy-5-hydroxymethylcytidine-5'-diphosphate + ATP <=> 2'-Deoxy-5-hydroxymethylcytidine-5'-triphosphate + ADP (R00139, EC 2.7.4.6). Catalysed by nucleoside-diphosphate kinase: ndk.
* dCTP => dUMP. dCTP + 2 H2O <=> dUMP + Diphosphate + Ammonia (R07307, EC 3.5.4.30). Catalysed by dCTP deaminase (dUMP-forming): dcd (MMJJ_14130).
* CTP => dCTP. CTP + Formate <=> dCTP + CO2 + H2O (R11636, EC 1.1.98.6). Catalysed by ribonucleoside-triphosphate reductase (formate): nrdD.
* 5-Methylcytosine => Thymine. 5-Methylcytosine + H2O <=> Thymine + Ammonia (R01411, EC 3.5.4.1). Catalysed by cytosine/creatinine deaminase: tadA.
* 3'-UMP => Uridine. 3'-UMP + H2O <=> Uridine + Orthophosphate (R01877, EC 3.1.3.6). Catalysed by 5'/3'-nucleotidase: surE.
* 3'-CMP => Cytidine. 3'-CMP + H2O <=> Cytidine + Orthophosphate (R02370, EC 3.1.3.6). Catalysed by 5'/3'-nucleotidase: surE.

The pathway described above: Pyrimidine metabolism - Methanococcus maripaludis DSM 2067
KEGG pathway mmad00240
Class: Metabolism > Nucleotide metabolism

Modules complete in this genome
* De novo pyrimidine biosynthesis, glutamine (+ PRPP) => UMP (M00051)
* Pyrimidine ribonucleotide biosynthesis, UMP => UDP/UTP,CDP/CTP (M00052)
